Pelethenecus_faecipullorum_corn_gapFilled_adapted (ParkinsonLab/Chicken_microbiome): L-aspartate degradation III (anaerobic)
Organism: an organism or community that the file does not name
3 reactions and 1 gene.

- ATP + NH3 + L-Glutamate -> ADP + Phosphate + H+ + L-Glutamine in the cytosol. L-Glutamate:ammonia ligase (ADP-forming) (EC 6.3.1.2), encoded by k141_111_19657_18332.
- ATP + NH3 + Undecaprenyl-diphospho-N-acetylmuramoyl-(N-acetylglucosamine)-L-alanyl-D-glutamyl-L-lysyl-D-alanyl-D-alanine -> ADP + Phosphate + H+ + Undecaprenyl-diphospho-N-acetylmuramoyl-(N-acetylglucosamine)-L-alanyl-D-glutaminyl-L-lysyl-D-alanyl-D-alanine in the cytosol. glutamine synthetase, putative (EC 6.3.1.2), encoded by k141_111_19657_18332.
- ATP + NH3 + Undecaprenyl-diphospho-N-acetylmuramoyl--N-acetylglucosamine-L-ala-D-glu-meso-2-6-diaminopimeloyl-D-ala-D-ala -> ADP + Phosphate + H+ + Undecaprenyl-diphospho-N-acetylmuramoyl-(N-acetylglucosamine)-L-alanyl-D-glutaminyl-meso-2,6-diaminopimeloyl-D-alanyl-D-alanine in the cytosol. glutamine synthetase, putative (EC 6.3.1.2), encoded by k141_111_19657_18332.